CLasFL17_M13 (cristalzucsd/Liberibacter): Nucleotide Salvage Pathway
Organism: an organism or community that the file does not name
6 reactions and 12 genes.

reaction | equation | compartment | EC | gene rule | PMID
Ap4A synthetase | H+ + 2 ATP => Diphosphate + P1,P4-Bis(5'-adenosyl) tetraphosphate | unknownCompartment1 | 2.7.7 | VBICanLib130745_1069 | -
Ribonucleoside-diphosphate reductase (ADP) (glutaredoxin) | ADP + Glutaredoxin (reduced) => H2O + DADP + Glutaredoxin (oxidized) | unknownCompartment1 | - | VBICanLib130745_0319 | -
Ribonucleoside-diphosphate reductase (GDP) (glutaredoxin) | GDP + Glutaredoxin (reduced) => H2O + DGDP + Glutaredoxin (oxidized) | unknownCompartment1 | - | VBICanLib130745_0900 | -
Ribonucleoside-diphosphate reductase (CDP) (glutaredoxin) | CDP + Glutaredoxin (reduced) => H2O + DCDP + Glutaredoxin (oxidized) | unknownCompartment1 | - | (VBICanLib130745_0749 and VBICanLib130745_0016) or VBICanLib130745_0074 or VBICanLib130745_0075 or VBICanLib130745_0775 or VBICanLib130745_0906 or VBICanLib130745_0956 | -
Ribonucleoside-diphosphate reductase (UDP) (glutaredoxin) | UDP + Glutaredoxin (reduced) => H2O + DUDP + Glutaredoxin (oxidized) | unknownCompartment1 | - | VBICanLib130745_0477 | -
Uridylate kinase (dUMP) | ATP + DUMP <=> ADP + DUDP | unknownCompartment1 | 2.7.4.13, 2.7.4.4, 2.7.4.9 | VBICanLib130745_0464 | -